One subsystem of Lactobacillus agilis strain UMNLA4 (Tjmoutinho/Lactobacillus), a genome-scale metabolic model of Ligilactobacillus agilis: 3 reactions and 3 genes.
The model file names no subsystems; reactions are grouped by the subsystem or pathway that their identifiers have in BiGG, VMH, KEGG or MetaCyc, so a group may be only a fragment of its pathway.

- NAD + 4-Hydroxy-5-phenyltetrahydro-1,3-oxazin-2-one <=> NADH + H+ + 5-Phenyl-1,3-oxazinane-2,4-dione in the cytosol. 4-hydroxy-5-phenyltetrahydro-1,3-oxazin-2-one:NAD+ oxidoreductase (EC 1.1.1.1), encoded by 1601_._18_._peg_._1467 or 1601_._18_._peg_._802 or 1601_._18_._peg_._873.
- NADH + H+ + Aldophosphamide <=> NAD + Alcophosphamide in the cytosol. alcophosphamide:NAD+ oxidoreductase (EC 1.1.1.1), encoded by 1601_._18_._peg_._1467 or 1601_._18_._peg_._802 or 1601_._18_._peg_._873.
- NAD + 2-Phenyl-1,3-propanediol monocarbamate <=> NADH + H+ + 3-Carbamoyl-2-phenylpropionaldehyde in the cytosol. 2-phenyl-1,3-propanediol monocarbamate:NAD+ oxidoreductase (EC 1.1.1.1), encoded by 1601_._18_._peg_._1467 or 1601_._18_._peg_._802 or 1601_._18_._peg_._873.

Subsystem: Drug metabolism - cytochrome P450